Threonine and Homoserine Biosynthesis in Staphylococcus aureus subsp. aureus Mu50
Subsystem of Staphylococcus aureus subsp. aureus Mu50 SEED model (ModelSEED/ProjectNotebooks), a genome-scale metabolic model of Staphylococcus aureus subsp. aureus Mu50. It holds 4 reactions and 5 genes.

- NAD + L-Homoserine <=> NADH + H+ + L-Aspartate4-semialdehyde in the cytosol. L-Homoserine:NAD+ oxidoreductase (EC 1.1.1.3), encoded by peg.1328.
- H2O + O-Phospho-L-homoserine => Phosphate + H+ + L-Threonine in the cytosol. O-Phospho-L-homoserine phospho-lyase (adding water) (EC 4.2.3.1), encoded by peg.1329.
- ATP + L-Aspartate + H+ <=> ADP + 4-Phospho-L-aspartate in the cytosol. ATP:L-aspartate 4-phosphotransferase (EC 2.7.2.4), encoded by peg.1327 or peg.1393.
- NADPH + 4-Phospho-L-aspartate => NADP + Phosphate + L-Aspartate4-semialdehyde in the cytosol. L-Aspartate-4-semialdehyde:NADP+ oxidoreductase (phosphorylating) (EC 1.2.1.11), encoded by peg.1394.

Genes: peg.1328, peg.1329, peg.1327, peg.1393, peg.1394